PneurophiliaMK1 (maureencarey/paradigm): Starch and sucrose metabolism
Organism: an organism or community that the file does not name
3 reactions and 3 genes.
The model file names no subsystems; reactions are grouped by the subsystem or pathway that their identifiers have in BiGG, VMH, KEGG or MetaCyc, so a group may be only a fragment of its pathway.

1. ATP:D-fructose 6-phosphotransferase (ABFPT), EC 2.7.1.4, 2.7.1.1
   ATP + Beta-D-fructose → ADP + Beta-D-Fructose 6-phosphate + H+  (cytosol)
   Genes: M153_2710002389-t31_1-p1

2. UDPglucose:D-glucose-6-phosphate 1-alpha-D-glucosyltransferase (UG6PGT), EC 2.4.1.15
   Alpha-D-glucose 6 phosphate + UDPglucose → H+ + Alpha,alpha'-Trehalose 6-phosphate + UDP  (cytosol)
   Genes: M153_163450001-t31_1-p1 or M153_9500001603-t31_1-p1

3. Alpha,alpha-trehalase (TREHe), EC 3.2.1.28
   H2O + Trehalose → 2 D-Glucose  (extracellular space)